One subsystem of AGORA2 Staphylococcus aureus subsp aureus CM05, a genome-scale metabolic model of Staphylococcus aureus subsp aureus CM05, version 2.01: 160 reactions and 22 genes (part 1 of 2).

1. 14-methyl-hexa-decanoyl-ACP[acyl-carrier-protein] transferase, EC 2.3.1.180
   14-methyl-hexa-decanoyl-ACP + CoA ⇌ acyl carrier protein + fa12coa,Anteiso-C17:0 CoA Anteisoheptadecanoyl-CoA  (cytosol)
   Genes: HMPREF1384_RS07640

2. 2-methylbutanoyl-CoA[acyl-carrier-protein] transferase, EC 2.3.1.180
   2-methylbutanoyl-CoA(4-) + acyl carrier protein ⇌ 2-methylbutanoyl-ACP,2-methylbutyryl-ACP + CoA  (cytosol)
   Genes: HMPREF1384_RS07640

3. 12-methyl-tetra-decanoyl-ACP[acyl-carrier-protein] transferase, EC 2.3.1.180
   12-methyl-tetra-decanoyl-ACP + CoA ⇌ acyl carrier protein + fa4coa,Anteiso-C15:0 CoA Anteisopentadecanoyl-CoA  (cytosol)
   Genes: HMPREF1384_RS07640

4. 2-methylpropionyl-CoA[acyl-carrier-protein] transferase, EC 2.3.1.180
   acyl carrier protein + isobutyryl-CoA(4-) ⇌ 2-methylpropionyl-ACP,isobutyryl-ACP + CoA  (cytosol)
   Genes: HMPREF1384_RS07640

5. 14-methyl-pentadecanoyl-ACP[acyl-carrier-protein] transferase, EC 2.3.1.180
   14-methyl-pentadecanoyl-ACP + CoA ⇌ acyl carrier protein + fa6coa,Iso-C16:0 CoA Isohexadecanoyl-CoA  (cytosol)
   Genes: HMPREF1384_RS07640

6. 15-methyl-hexa-decanoyl-ACP[acyl-carrier-protein] transferase, EC 2.3.1.180
   15-methyl-hexa-decanoyl-ACP + CoA ⇌ acyl carrier protein + fa11coa, Iso-C17:0 CoA Isoheptadecanoyl-CoA  (cytosol)
   Genes: HMPREF1384_RS07640

7. 13-methyl-tetra-decanoyl-ACP[acyl-carrier-protein] transferase, EC 2.3.1.180
   13-methyl-tetra-decanoyl-ACP + CoA ⇌ acyl carrier protein + fa3coa,Iso-C15:0 CoA Isopentadecanoyl-CoA  (cytosol)
   Genes: HMPREF1384_RS07640

8. 12-methyl-tridecanoyl-ACP[acyl-carrier-protein] transferase, EC 2.3.1.180
   12-methyl-tridecanoyl-ACP + CoA ⇌ acyl carrier protein + fa1coa,Iso-C14:0 CoA Isotetradecanoyl-CoA  (cytosol)
   Genes: HMPREF1384_RS07640

9. 3-methylbutanoyl-CoA[acyl-carrier-protein] transferase, EC 2.3.1.180
   acyl carrier protein + Isovaleryl-CoA ⇌ 3-methylbutanoyl-ACP,isovaleryl-ACP + CoA  (cytosol)
   Genes: HMPREF1384_RS07640

10. hexadecanoyl-ACP[acyl-carrier-protein] transferase, EC 2.3.1.180
   CoA + Palmitoyl-ACP (n-C16:0ACP) ⇌ acyl carrier protein + Palmitoyl-CoA (n-C16:0CoA)  (cytosol)
   Genes: HMPREF1384_RS07640

11. stearyl-ACP[acyl-carrier-protein] transferase, EC 2.3.1.180
   CoA + Octadecanoyl-ACP (n-C18:0ACP) ⇌ acyl carrier protein + Stearoyl-CoA (n-C18:0CoA)  (cytosol)
   Genes: HMPREF1384_RS07640

12. tetradecanoyl-ACP[acyl-carrier-protein] transferase, EC 2.3.1.180
   CoA + Myristoyl-ACP (n-C14:0ACP) ⇌ acyl carrier protein + Tetradecanoyl-CoA (n-C14:0CoA)  (cytosol)
   Genes: HMPREF1384_RS07640

13. myristoyl-1-acylglycerol-3-phosphate O-acyltransferase, EC 2.3.1.51
   1-tetradecanoyl-sn-glycerol 3-phosphate + Tetradecanoyl-CoA (n-C14:0CoA) → CoA + 1,2-ditetradecanoyl-sn-glycerol 3-phosphate  (cytosol)
   Genes: HMPREF1384_RS14805

14. CDP-diacylglycerol synthetase (n-C14:0), EC 2.7.7.41
   CTP + H+ + 1,2-ditetradecanoyl-sn-glycerol 3-phosphate → CDP-1,2-ditetradecanoylglycerol + Diphosphate  (cytosol)
   Genes: HMPREF1384_RS06720

15. Phosphatidylglycerol synthase (n-C14:0), EC 2.7.8.5
   CDP-1,2-ditetradecanoylglycerol + Glycerol 3-phosphate → CMP + H+ + Phosphatidylglycerophosphate (ditetradecanoyl, n-C14:0)  (cytosol)
   Genes: HMPREF1384_RS06610

16. stearoyl-1-acylglycerol-3-phosphate O-acyltransferase, EC 2.3.1.51
   1-octadecanoyl-sn-glycerol 3-phosphate + Stearoyl-CoA (n-C18:0CoA) → CoA + 1,2-dioctadecanoyl-sn-glycerol 3-phosphate  (cytosol)
   Genes: HMPREF1384_RS14805

17. CDP-diacylglycerol synthetase (n-C18:0), EC 2.7.7.41
   CTP + H+ + 1,2-dioctadecanoyl-sn-glycerol 3-phosphate → CDP-1,2-dioctadecanoylglycerol + Diphosphate  (cytosol)
   Genes: HMPREF1384_RS06720

18. Phosphatidylglycerol synthase (n-C18:0), EC 2.7.8.5
   CDP-1,2-dioctadecanoylglycerol + Glycerol 3-phosphate → CMP + H+ + Phosphatidylglycerophosphate (dioctadecanoyl, n-C18:0)  (cytosol)
   Genes: HMPREF1384_RS06610

19. phosphatidylglycerol phosphate phosphatase (n-C18:0), EC 3.1.3.27
   H2O + Phosphatidylglycerophosphate (dioctadecanoyl, n-C18:0) → Phosphatidylglycerol (dioctadecanoyl, n-C18:0) + phosphate  (cytosol)

20. stearoyl-cardiolipin synthase, EC 2.7.8.-
   2 Phosphatidylglycerol (dioctadecanoyl, n-C18:0) ⇌ cardiolipin (tetraoctadecanoyl, n-C18:0) + Glycerol  (cytosol)
   Genes: HMPREF1384_RS07260 or HMPREF1384_RS11970

21. myristoyl-cardiolipin synthase, EC 2.7.8.-
   2 Phosphatidylglycerol (ditetradecanoyl, n-C14:0) ⇌ cardiolipin (tetratetradecanoyl, n-C14:0) + Glycerol  (cytosol)
   Genes: HMPREF1384_RS07260 or HMPREF1384_RS11970

22. palmitoyl-cardiolipin synthase, EC 2.7.8.-
   2 Phosphatidylglycerol (dihexadecanoyl, n-C16:0) ⇌ cardiolipin (tetrahexadecanoyl, n-C16:0) + Glycerol  (cytosol)
   Genes: HMPREF1384_RS07260 or HMPREF1384_RS11970

23. anteisopentadecanoyl-cardiolipin synthase, EC 2.7.8.-
   2 Phosphatidylglycerol (12-methyl-tetradecanoyl, anteiso-C15) ⇌ cardiolipin (12-methyl-tetradecanoyl, anteiso-C15) + Glycerol  (cytosol)
   Genes: HMPREF1384_RS07260 or HMPREF1384_RS11970

24. anteisoheptadecanoyl-cardiolipin synthase, EC 2.7.8.-
   2 Phosphatidylglycerol (14-methyl-hexadecanoyl, anteiso-C17) ⇌ cardiolipin (14-methyl-hexadecanoyl, anteiso-C17) + Glycerol  (cytosol)
   Genes: HMPREF1384_RS11970 or HMPREF1384_RS07260

25. isotetradecanoyl-cardiolipin synthase, EC 2.7.8.-
   2 Phosphatidylglycerol (12-methyltridecanoyl, iso-C14) ⇌ cardiolipin (12-methyl-tridecanoyl, iso-C14) + Glycerol  (cytosol)
   Genes: HMPREF1384_RS07260 or HMPREF1384_RS11970

26. isopentadecanoyl-cardiolipin synthase, EC 2.7.8.-
   2 Phosphatidylglycerol (13-methyltetradecanoyl, iso-C15) ⇌ cardiolipin (13-methyl-tetradecanoyl, iso-C15) + Glycerol  (cytosol)
   Genes: HMPREF1384_RS07260 or HMPREF1384_RS11970

27. isohexadecanoyl-cardiolipin synthase, EC 2.7.8.-
   2 Phosphatidylglycerol (14-methylpentadecanoyl, iso-C16) ⇌ cardiolipin (14-methyl-pentadecanoyl, iso-C16) + Glycerol  (cytosol)
   Genes: HMPREF1384_RS07260 or HMPREF1384_RS11970

28. isoheptadecanoyl-cardiolipin synthase, EC 2.7.8.-
   2 Phosphatidylglycerol (15-methyl-hexadecanoyl, iso-C17) ⇌ cardiolipin (15-methyl-hexadecanoyl, iso-C17) + Glycerol  (cytosol)
   Genes: HMPREF1384_RS07260 or HMPREF1384_RS11970

29. Glycerol Kinase, EC 2.7.1.30
   ATP + Glycerol → ADP + Glycerol 3-phosphate + H+  (cytosol)
   Genes: HMPREF1384_RS06530

30. glycerol-3-phosphate acyltransferase (C12:0), EC 2.3.1.15
   Dodecanoyl-ACP (n-C12:0ACP) + Glycerol 3-phosphate → 1-acyl-sn-glycerol 3-phosphate(2-) + acyl carrier protein  (cytosol)
   Genes: HMPREF1384_RS10295 and HMPREF1384_RS07635

31. 1-tetradecanoyl-sn-glycerol 3-phosphate O-acyltransferase (n-C12:0), EC 2.3.1.51
   1-acyl-sn-glycerol 3-phosphate(2-) + Dodecanoyl-ACP (n-C12:0ACP) → acyl carrier protein + 1,2-didodecanoyl-sn-glycerol 3-phosphate  (cytosol)
   Genes: HMPREF1384_RS14805

32. CDP-diacylglycerol synthetase (n-C12:0), EC 2.7.7.41
   CTP + H+ + 1,2-didodecanoyl-sn-glycerol 3-phosphate → CDP-1,2-didodecanoylglycerol + Diphosphate  (cytosol)
   Genes: HMPREF1384_RS06720

33. Phosphatidylglycerol synthase (n-C12:0), EC 2.7.8.5
   CDP-1,2-didodecanoylglycerol + Glycerol 3-phosphate → CMP + H+ + Phosphatidylglycerophosphate (didodecanoyl, n-C12:0)  (cytosol)
   Genes: HMPREF1384_RS06610

34. Lysophospholipase L1 (2-acylglycerophosphotidate, n-C12:0), EC 3.1.1.5
   1-acyl-sn-glycerol 3-phosphate(2-) + H2O → laurate + Glycerol 3-phosphate + H+  (cytosol)
   Genes: HMPREF1384_RS06520 or HMPREF1384_RS15890

35. glycerol-3-phosphate acyltransferase (C14:0), EC 2.3.1.15
   Glycerol 3-phosphate + Myristoyl-ACP (n-C14:0ACP) → 1-tetradecanoyl-sn-glycerol 3-phosphate + acyl carrier protein  (cytosol)
   Genes: HMPREF1384_RS07635 and HMPREF1384_RS10295

36. 1-tetradecanoyl-sn-glycerol 3-phosphate O-acyltransferase (n-C14:0), EC 2.3.1.51
   1-tetradecanoyl-sn-glycerol 3-phosphate + Myristoyl-ACP (n-C14:0ACP) → acyl carrier protein + 1,2-ditetradecanoyl-sn-glycerol 3-phosphate  (cytosol)
   Genes: HMPREF1384_RS14805

37. Lysophospholipase L1 (2-acylglycerophosphotidate, n-C14:0), EC 3.1.1.5
   1-tetradecanoyl-sn-glycerol 3-phosphate + H2O → Glycerol 3-phosphate + H+ + tetradecanoate (n-C14:0)  (cytosol)
   Genes: HMPREF1384_RS15890 or HMPREF1384_RS06520

38. glycerol-3-phosphate acyltransferase (C14:1), EC 2.3.1.15
   Glycerol 3-phosphate + cis-tetradec-7-enoyl-[acyl-carrier protein] (n-C14:1) → 1-tetradec-7-enoyl-sn-glycerol 3-phosphate + acyl carrier protein  (cytosol)
   Genes: HMPREF1384_RS10295 and HMPREF1384_RS07635

39. 1-tetradec-7-enoyl-sn-glycerol 3-phosphate O-acyltransferase (n-C14:1), EC 2.3.1.51
   1-tetradec-7-enoyl-sn-glycerol 3-phosphate + cis-tetradec-7-enoyl-[acyl-carrier protein] (n-C14:1) → acyl carrier protein + 1,2-ditetradec-7-enoyl-sn-glycerol 3-phosphate  (cytosol)
   Genes: HMPREF1384_RS14805

40. CDP-diacylglycerol synthetase (n-C14:1), EC 2.7.7.41
   CTP + H+ + 1,2-ditetradec-7-enoyl-sn-glycerol 3-phosphate → CDP-1,2-ditetradec-7-enoylglycerol + Diphosphate  (cytosol)
   Genes: HMPREF1384_RS06720

41. Phosphatidylglycerol synthase (n-C14:1), EC 2.7.8.5
   CDP-1,2-ditetradec-7-enoylglycerol + Glycerol 3-phosphate → CMP + H+ + Phosphatidylglycerophosphate (ditetradec-7-enoyl, n-C14:1)  (cytosol)
   Genes: HMPREF1384_RS06610

42. Lysophospholipase L1 (2-acylglycerophosphotidate, n-C14:1), EC 3.1.1.5
   1-tetradec-7-enoyl-sn-glycerol 3-phosphate + H2O → Glycerol 3-phosphate + H+ + tetradecenoate (n-C14:1)  (cytosol)
   Genes: HMPREF1384_RS15890 or HMPREF1384_RS06520

43. glycerol-3-phosphate acyltransferase (C16:0), EC 2.3.1.15
   Glycerol 3-phosphate + Palmitoyl-ACP (n-C16:0ACP) → 1-hexadecanoyl-sn-glycerol 3-phosphate + acyl carrier protein  (cytosol)
   Genes: HMPREF1384_RS07635 and HMPREF1384_RS10295

44. palmitoyl-1-acylglycerol-3-phosphate O-acyltransferase, EC 2.3.1.51
   1-hexadecanoyl-sn-glycerol 3-phosphate + Palmitoyl-CoA (n-C16:0CoA) → CoA + 1,2-dihexadecanoyl-sn-glycerol 3-phosphate  (cytosol)
   Genes: HMPREF1384_RS14805

45. CDP-diacylglycerol synthetase (n-C16:0), EC 2.7.7.41
   CTP + H+ + 1,2-dihexadecanoyl-sn-glycerol 3-phosphate → CDP-1,2-dihexadecanoylglycerol + Diphosphate  (cytosol)
   Genes: HMPREF1384_RS06720

46. Phosphatidylglycerol synthase (n-C16:0), EC 2.7.8.5
   CDP-1,2-dihexadecanoylglycerol + Glycerol 3-phosphate → CMP + H+ + Phosphatidylglycerophosphate (dihexadecanoyl, n-C16:0)  (cytosol)
   Genes: HMPREF1384_RS06610

47. 1-hexadecanoyl-sn-glycerol 3-phosphate O-acyltransferase (n-C16:0), EC 2.3.1.51
   1-hexadecanoyl-sn-glycerol 3-phosphate + Palmitoyl-ACP (n-C16:0ACP) → acyl carrier protein + 1,2-dihexadecanoyl-sn-glycerol 3-phosphate  (cytosol)
   Genes: HMPREF1384_RS14805

48. Lysophospholipase L1 (2-acylglycerophosphotidate, n-C16:0), EC 3.1.1.5
   1-hexadecanoyl-sn-glycerol 3-phosphate + H2O → Glycerol 3-phosphate + H+ + Hexadecanoate (n-C16:0)  (cytosol)
   Genes: HMPREF1384_RS06520 or HMPREF1384_RS15890

49. glycerol-3-phosphate acyltransferase (C16:1), EC 2.3.1.15
   Glycerol 3-phosphate + cis-hexadec-9-enoyl-[acyl-carrier protein] (n-C16:1) → 1-hexadec-9-enoyl-sn-glycerol 3-phosphate + acyl carrier protein  (cytosol)
   Genes: HMPREF1384_RS10295 and HMPREF1384_RS07635

50. 1-hexadec-7-enoyl-sn-glycerol 3-phosphate O-acyltransferase (n-C16:1), EC 2.3.1.51
   1-hexadec-9-enoyl-sn-glycerol 3-phosphate + cis-hexadec-9-enoyl-[acyl-carrier protein] (n-C16:1) → acyl carrier protein + 1,2-dihexadec-9-enoyl-sn-glycerol 3-phosphate  (cytosol)
   Genes: HMPREF1384_RS14805

51. CDP-diacylglycerol synthetase (n-C16:1), EC 2.7.7.41
   CTP + H+ + 1,2-dihexadec-9-enoyl-sn-glycerol 3-phosphate → CDP-1,2-dihexadec-9-enoylglycerol + Diphosphate  (cytosol)
   Genes: HMPREF1384_RS06720

52. Phosphatidylglycerol synthase (n-C16:1), EC 2.7.8.5
   CDP-1,2-dihexadec-9-enoylglycerol + Glycerol 3-phosphate → CMP + H+ + Phosphatidylglycerophosphate (dihexadec-9-enoyl, n-C16:1)  (cytosol)
   Genes: HMPREF1384_RS06610

53. Lysophospholipase L1 (2-acylglycerophosphotidate, n-C16:1), EC 3.1.1.5
   1-hexadec-9-enoyl-sn-glycerol 3-phosphate + H2O → Glycerol 3-phosphate + H+ + Hexadecenoate (n-C16:1)  (cytosol)
   Genes: HMPREF1384_RS15890 or HMPREF1384_RS06520

54. glycerol-3-phosphate acyltransferase (C18:0), EC 2.3.1.15
   Glycerol 3-phosphate + Octadecanoyl-ACP (n-C18:0ACP) → 1-octadecanoyl-sn-glycerol 3-phosphate + acyl carrier protein  (cytosol)
   Genes: HMPREF1384_RS07635 and HMPREF1384_RS10295

55. 1-octadecanoyl-sn-glycerol 3-phosphate O-acyltransferase (n-C18:0), EC 2.3.1.51
   1-octadecanoyl-sn-glycerol 3-phosphate + Octadecanoyl-ACP (n-C18:0ACP) → acyl carrier protein + 1,2-dioctadecanoyl-sn-glycerol 3-phosphate  (cytosol)
   Genes: HMPREF1384_RS14805

56. Phosphatidate phosphatase (n-C18:0), EC 3.1.3.4
   H2O + 1,2-dioctadecanoyl-sn-glycerol 3-phosphate → 1,2-Diacyl-sn-glycerol (dioctadecanoyl, n-C18:0) + phosphate  (cytosol)

57. diacylglycerol kinase (n-C18:0), EC 2.7.1.107
   1,2-Diacyl-sn-glycerol (dioctadecanoyl, n-C18:0) + ATP → ADP + H+ + 1,2-dioctadecanoyl-sn-glycerol 3-phosphate  (cytosol)
   Genes: HMPREF1384_RS07905

58. Lysophospholipase L1 (2-acylglycerophosphotidate, n-C18:0), EC 3.1.1.5
   1-octadecanoyl-sn-glycerol 3-phosphate + H2O → Glycerol 3-phosphate + H+ + octadecanoate (n-C18:0)  (cytosol)
   Genes: HMPREF1384_RS15890 or HMPREF1384_RS06520

59. glycerol-3-phosphate acyltransferase (C18:1), EC 2.3.1.15
   Glycerol 3-phosphate + cis-octadec-11-enoyl-[acyl-carrier protein] (n-C18:1) → 1-octadec-11-enoyl-sn-glycerol 3-phosphate + acyl carrier protein  (cytosol)
   Genes: HMPREF1384_RS10295 and HMPREF1384_RS07635

60. 1-octadec-7-enoyl-sn-glycerol 3-phosphate O-acyltransferase (n-C18:1), EC 2.3.1.51
   1-octadec-11-enoyl-sn-glycerol 3-phosphate + cis-octadec-11-enoyl-[acyl-carrier protein] (n-C18:1) → acyl carrier protein + 1,2-dioctadec-11-enoyl-sn-glycerol 3-phosphate  (cytosol)
   Genes: HMPREF1384_RS14805

61. CDP-diacylglycerol synthetase (n-C18:1), EC 2.7.7.41
   CTP + H+ + 1,2-dioctadec-11-enoyl-sn-glycerol 3-phosphate → CDP-1,2-dioctadec-11-enoylglycerol + Diphosphate  (cytosol)
   Genes: HMPREF1384_RS06720

62. Phosphatidylglycerol synthase (n-C18:1), EC 2.7.8.5
   CDP-1,2-dioctadec-11-enoylglycerol + Glycerol 3-phosphate → CMP + H+ + Phosphatidylglycerophosphate (dioctadec-11-enoyl, n-C18:1)  (cytosol)
   Genes: HMPREF1384_RS06610

63. Lysophospholipase L1 (2-acylglycerophosphotidate, n-C18:1), EC 3.1.1.5
   1-octadec-11-enoyl-sn-glycerol 3-phosphate + H2O → Glycerol 3-phosphate + H+ + octadecenoate (n-C18:1)  (cytosol)
   Genes: HMPREF1384_RS06520 or HMPREF1384_RS15890

64. anteisopentadecanoyl-glycerol-3-phosphate O-acyltransferase, EC 2.3.1.15
   fa4coa,Anteiso-C15:0 CoA Anteisopentadecanoyl-CoA + Glycerol 3-phosphate + H+ → 1-anteisopentadecanoyl-sn-glycerol 3-phosphate (12-methyl-tetradecanoyl, anteiso-C15) + CoA  (cytosol)
   Genes: HMPREF1384_RS10295 and HMPREF1384_RS07635

65. anteisopentadecanoyl-1-acylglycerol-3-phosphate O-acyltransferase, EC 2.3.1.51
   1-anteisopentadecanoyl-sn-glycerol 3-phosphate (12-methyl-tetradecanoyl, anteiso-C15) + fa4coa,Anteiso-C15:0 CoA Anteisopentadecanoyl-CoA → CoA + H+ + 1,2-dianteisopentadecanoyl-sn-glycerol 3-phosphate (12-methyl-tetradecanoyl, anteiso-C15)  (cytosol)
   Genes: HMPREF1384_RS14805

66. anteisopentadecanoyl-phosphatidate cytidylyltransferase, EC 2.7.7.41
   CTP + H+ + 1,2-dianteisopentadecanoyl-sn-glycerol 3-phosphate (12-methyl-tetradecanoyl, anteiso-C15) → CDP-1,2-dianteisopentadecanoylglycerol (12-methyl-tetradecanoyl, anteiso-C15) + Diphosphate  (cytosol)
   Genes: HMPREF1384_RS06720

67. anteisopentadecanoyl-CDPdiacylglycerolsn-glycerol-3-phosphate 3-phosphatidyltransferase, EC 2.7.8.5
   CDP-1,2-dianteisopentadecanoylglycerol (12-methyl-tetradecanoyl, anteiso-C15) + Glycerol 3-phosphate → CMP + H+ + Phosphatidylglycerophosphate (12-methyl-tetradecanoyl, anteiso-C15)  (cytosol)
   Genes: HMPREF1384_RS06610

68. anteisoheptadecanoyl-glycerol-3-phosphate O-acyltransferase, EC 2.3.1.15
   fa12coa,Anteiso-C17:0 CoA Anteisoheptadecanoyl-CoA + Glycerol 3-phosphate → 1-anteisoheptadecanoyl-sn-glycerol 3-phosphate (14-methyl-hexadecanoyl, anteiso-C17) + CoA  (cytosol)
   Genes: HMPREF1384_RS07635 and HMPREF1384_RS10295

69. anteisoheptadecanoyl-1-acylglycerol-3-phosphate O-acyltransferase, EC 2.3.1.51
   1-anteisoheptadecanoyl-sn-glycerol 3-phosphate (14-methyl-hexadecanoyl, anteiso-C17) + fa12coa,Anteiso-C17:0 CoA Anteisoheptadecanoyl-CoA → CoA + 1,2-dianteisoheptadecanoyl-sn-glycerol 3-phosphate (14-methyl-hexadecanoyl, anteiso-C17)  (cytosol)
   Genes: HMPREF1384_RS14805

70. anteisoheptadecanoyl-phosphatidate cytidylyltransferase, EC 2.7.7.41
   CTP + H+ + 1,2-dianteisoheptadecanoyl-sn-glycerol 3-phosphate (14-methyl-hexadecanoyl, anteiso-C17) → CDP-1,2-dianteisoheptadecanoylglycerol (14-methyl-hexadecanoyl, anteiso-C17) + Diphosphate  (cytosol)
   Genes: HMPREF1384_RS06720

71. anteisoheptadecanoyl-CDPdiacylglycerolsn-glycerol-3-phosphate 3-phosphatidyltransferase, EC 2.7.8.5
   CDP-1,2-dianteisoheptadecanoylglycerol (14-methyl-hexadecanoyl, anteiso-C17) + Glycerol 3-phosphate → CMP + H+ + Phosphatidylglycerophosphate (14-methyl-hexadecanoyl, anteiso-C17)  (cytosol)
   Genes: HMPREF1384_RS06610

72. anteisoheptadecanoyl-Phosphatidylglycerophosphate phosphohydrolase, EC 3.1.3.27
   H2O + Phosphatidylglycerophosphate (14-methyl-hexadecanoyl, anteiso-C17) → Phosphatidylglycerol (14-methyl-hexadecanoyl, anteiso-C17) + phosphate  (cytosol)

73. anteisoheptadecanoyl-CDPdiacylglycerol-serine O-phosphatidyltransferase, EC 2.7.8.8
   CDP-1,2-dianteisoheptadecanoylglycerol (14-methyl-hexadecanoyl, anteiso-C17) + L-serine → CMP + H+ + Phosphatidylserine (14-methyl-hexadecanoyl, anteiso-C17)  (cytosol)

74. anteisoheptadecanoyl-phosphatidylserine decarboxylase, EC 4.1.1.65
   H+ + Phosphatidylserine (14-methyl-hexadecanoyl, anteiso-C17) → CO2 + Phosphatidylethanolamine (14-methyl-hexadecanoyl, anteiso-C17)  (cytosol)

75. anteisoheptadecanoyl-phosphatidic acid phosphatase, EC 3.1.3.4
   H2O + 1,2-dianteisoheptadecanoyl-sn-glycerol 3-phosphate (14-methyl-hexadecanoyl, anteiso-C17) → 1,2-Dianteisoheptadecanoyl-sn-glycerol + phosphate  (cytosol)

76. anteisoheptadecanoyl-UDP-glucosyltransferase (monoglucosyl)
   1,2-Dianteisoheptadecanoyl-sn-glycerol + UDPglucose ⇌ H+ + Monoglucosyl-1,2 dianteisoheptadecanoylglycerol + UDP  (cytosol)
   Genes: HMPREF1384_RS17310

77. anteisoheptadecanoyl-UDP-glucosyltransferase (diglucosyl)
   Monoglucosyl-1,2 dianteisoheptadecanoylglycerol + UDPglucose ⇌ Diglucosyl-1,2 dianteisoheptadecanoylglycerol + H+ + UDP  (cytosol)
   Genes: HMPREF1384_RS17310

78. anteisoheptadecanoyl-Diacylglycerol kinase, EC 2.7.1.107
   1,2-Dianteisoheptadecanoyl-sn-glycerol + ATP → ADP + H+ + 1,2-dianteisoheptadecanoyl-sn-glycerol 3-phosphate (14-methyl-hexadecanoyl, anteiso-C17)  (cytosol)
   Genes: HMPREF1384_RS07905

79. isotetradecanoyl-glycerol-3-phosphate O-acyltransferase, EC 2.3.1.15
   Glycerol 3-phosphate + H+ + fa1coa,Iso-C14:0 CoA Isotetradecanoyl-CoA → 1-isotetradecanoyl-sn-glycerol 3-phosphate (12-methyl-tridecanoyl, iso-C14) + CoA  (cytosol)
   Genes: HMPREF1384_RS10295 and HMPREF1384_RS07635

80. isotetradecanoyl-1-acylglycerol-3-phosphate O-acyltransferase, EC 2.3.1.51
   1-isotetradecanoyl-sn-glycerol 3-phosphate (12-methyl-tridecanoyl, iso-C14) + fa1coa,Iso-C14:0 CoA Isotetradecanoyl-CoA → CoA + H+ + 1,2-diisotetradecanoyl-sn-glycerol 3-phosphate (12-methyl-tridecanoyl, iso-C14)  (cytosol)
   Genes: HMPREF1384_RS14805

81. isotetradecanoyl-phosphatidate cytidylyltransferase, EC 2.7.7.41
   CTP + H+ + 1,2-diisotetradecanoyl-sn-glycerol 3-phosphate (12-methyl-tridecanoyl, iso-C14) → CDP-1,2-diisotetradecanoylglycerol (12-methyl-tridecanoyl, iso-C14) + Diphosphate  (cytosol)
   Genes: HMPREF1384_RS06720

Subsystem: Glycerophospholipid metabolism